One subsystem of SRR9220802.asm1 (Gibbons-Lab/2021_microbiome_course_data), a genome-scale metabolic model of an organism or community that the file does not name: 5 reactions and 3 genes.
The model file names no subsystems; reactions are grouped by the subsystem or pathway that their identifiers have in BiGG, VMH, KEGG or MetaCyc, so a group may be only a fragment of its pathway.

reaction | equation | compartment | EC | gene rule | PMID
Benzyl alcohol dehydrogenase | Benzyl alcohol + NAD+ <-> Benzaldehyde + H+ + NADH | cytosol | 1.1.1.1, 1.1.1.21, 1.1.1.90 | k141_10_161 | -
Benzaldehyde dehydrogenase | Benzaldehyde + H2O + NAD+ <-> Benzoate + 2 H+ + NADH | cytosol | 1.2.1.28, 1.2.1.29 | - | -
Succinyl:benzoate CoA transferase | Benzoate + 4 H+ + Succinyl-CoA <-> Benzoyl-CoA + Succinate | cytosol | - | - | -
Benzoylsuccinyl-CoA thiolase | CoA + 4 H+ + O-Succinylbenzoyl-CoA <-> Benzoyl-CoA + Succinyl-CoA | cytosol | - | - | -
2-[hydroxy(phenyl)methyl]-succinyl-CoA dehydrogenase | (Hydroxymethylphenyl)succinyl-CoA + NAD+ <-> H+ + NADH + O-Succinylbenzoyl-CoA | cytosol | - | k141_12_11 and k141_16_364 | -

Genes: k141_10_161, k141_12_11, k141_16_364

Subsystem: Aromatic Compound degradation